combined_model_with_databases_subs (diCenzo-Lab/011_2023_Soybean_FBA): Reactions with no subsystem (part 4 of 8)
Organism: an organism or community that the file does not name
1392 reactions and 2152 genes.

518. Root R GLYOHMETRANS-RXN p
   Root_MNXM53 + Root_MNXM79 <=> Root_MNXM183 + Root_MNXM29 + Root_MNXM2  (compartment p)
   Genes: Root_GN7V-64595 or Root_GN7V-65272 or Root_GN7V-66551 or Root_GN7V-41277 or Root_GN7V-43993 or Root_GN7V-46375 or Root_GN7V-47833 or Root_GN7V-48482 or Root_GN7V-51431 or Root_GN7V-52617 or Root_GN7V-52972 or Root_GN7V-54123 or Root_GN7V-56574 or Root_GN7V-59189 or Root_GN7V-60271 or Root_GN7V-61285 or Root_GN7V-63027 or Root_GN7V-63134 or Root_GN7V-63905

519. Root R METHYLENE-THF pc
   Root_MNXM183 [compartment p] + 0.25 Root_MNXM2 [cytosol] + 0.25 Root_MNXM3 [cytosol] => Root_MNXM183 [cytosol] + 0.25 Root_MNXM1 [cytosol] + 0.25 Root_MNXM7 [cytosol] + 0.25 Root_MNXM9 [cytosol]

520. Root R 3-CH3-2-OXOBUTANOATE-OH-CH3-XFER-RXN c
   Root_MNXM183 + Root_MNXM238 + Root_MNXM2 => Root_MNXM79 + Root_MNXM959  (cytosol)
   Genes: Root_GN7V-53644 or Root_GN7V-55909 or Root_GN7V-56312

521. Root R THF cm
   0.25 Root_MNXM2 [cytosol] + 0.25 Root_MNXM3 [cytosol] + Root_MNXM79 [cytosol] => 0.25 Root_MNXM1 [cytosol] + Root_MNXM79 [mitochondrion] + 0.25 Root_MNXM7 [cytosol] + 0.25 Root_MNXM9 [cytosol]

522. Root R PROTON xt
   0.75 Root_MNXM1 + 0.25 Root_MNXM3 => 0.25 Root_MNXM7 + 0.25 Root_MNXM9  (cytosol)

523. Root R G6P Pi pc
   Root_MNXM508 [compartment p] + Root_MNXM9 [cytosol] <=> Root_MNXM508 [cytosol] + Root_MNXM9 [compartment p]

524. Root R GLUCOSE-6-PHOSPHATASE-RXN c
   Root_MNXM2 + Root_MNXM508 => Root_MNXM105 + Root_MNXM9  (cytosol)
   Genes: Root_GN7V-42958

525. Root R GLUCISOM-RXN c
   Root_MNXM105 <=> Root_MNXM175  (cytosol)

526. Root R GAP Pi pc
   Root_MNXM74 [compartment p] + Root_MNXM9 [cytosol] <=> Root_MNXM74 [cytosol] + Root_MNXM9 [compartment p]

527. Root R PEP Pi pc
   Root_MNXM73 [compartment p] + Root_MNXM9 [cytosol] <=> Root_MNXM73 [cytosol] + Root_MNXM9 [compartment p]

528. Root R PEPCARBOX-RXN c
   Root_MNXM60 + Root_MNXM73 => Root_MNXM46 + Root_MNXM9  (cytosol)
   Genes: Root_GN7V-40511 or Root_GN7V-42875 or Root_GN7V-42956 or Root_GN7V-42981 or Root_GN7V-44774 or Root_GN7V-46591 or Root_GN7V-48672 or Root_GN7V-49116 or Root_GN7V-53580 or Root_GN7V-54362 or Root_GN7V-55737 or Root_GN7V-57825 or Root_GN7V-60296 or Root_GN7V-60392 or Root_GN7V-61034 or Root_GN7V-63575

529. Root R OAA Pi mc
   Root_MNXM46 [mitochondrion] + Root_MNXM9 [cytosol] <=> Root_MNXM46 [cytosol] + Root_MNXM9 [mitochondrion]

530. Root R OAA SUC mc
   Root_MNXM25 [cytosol] + Root_MNXM46 [mitochondrion] <=> Root_MNXM25 [mitochondrion] + Root_MNXM46 [cytosol]

531. Root R SUCCINATE-DEHYDROGENASE-UBIQUINONE-RXN m
   Root_MNXM176 + 2 Root_MNXM1 + Root_MNXM25 => Root_MNXM202 + Root_MNXM93  (mitochondrion)
   Genes: Root_GN7V-65585 or Root_GN7V-66774 or Root_GN7V-66813 or Root_GN7V-66886 or Root_GN7V-40883 or Root_GN7V-41030 or Root_GN7V-41904 or Root_GN7V-43189 or Root_GN7V-43280 or Root_GN7V-44584 or Root_GN7V-49820 or Root_GN7V-51034 or Root_GN7V-54196 or Root_GN7V-59074 or Root_GN7V-63624

532. Root R SUC FUM mc
   Root_MNXM25 [mitochondrion] + Root_MNXM93 [cytosol] <=> Root_MNXM25 [cytosol] + Root_MNXM93 [mitochondrion]

533. Root R OAA cx
   0.25 Root_MNXM2 [cytosol] + 0.25 Root_MNXM3 [cytosol] + Root_MNXM46 [cytosol] => 0.25 Root_MNXM1 [cytosol] + Root_MNXM46 [compartment x] + 0.25 Root_MNXM7 [cytosol] + 0.25 Root_MNXM9 [cytosol]

534. Root R PROTON cx
   0.75 Root_MNXM1 [cytosol] + 0.25 Root_MNXM2 [cytosol] + 0.25 Root_MNXM3 [cytosol] => Root_MNXM1 [compartment x] + 0.25 Root_MNXM7 [cytosol] + 0.25 Root_MNXM9 [cytosol]

535. Root R L-ASCORBATE-PEROXIDASE-RXN x
   Root_MNXM129 + Root_MNXM1 + Root_MNXM22 => Root_MNXM250 + 2 Root_MNXM2  (compartment x)
   Genes: Root_GN7V-59729 or Root_GN7V-41364

536. Root R H2O xc
   Root_MNXM2 [compartment x] <=> Root_MNXM2 [cytosol]

537. TSR_GLT
   0.25 Shoot_MNXM2 + 0.25 Shoot_MNXM3 + Shoot_MNXM89557 + 0.25 Root_MNXM2 + 0.25 Root_MNXM3 => 0.25 Shoot_MNXM1 + 0.25 Shoot_MNXM7 + 0.25 Shoot_MNXM9 + 0.25 Root_MNXM1 + 0.25 Root_MNXM7 + Root_MNXM89557 + 0.25 Root_MNXM9  (cytosol)

538. Root R GLN GLU mc
   Root_MNXM37 [mitochondrion] + Root_MNXM89557 [cytosol] <=> Root_MNXM37 [cytosol] + Root_MNXM89557 [mitochondrion]

539. Root R GLN GLU pc
   Root_MNXM37 [compartment p] + Root_MNXM89557 [cytosol] <=> Root_MNXM37 [cytosol] + Root_MNXM89557 [compartment p]

540. Root R GLUTAMINE--TRNA-LIGASE-RXN c
   Root_MNXM37 + Root_MNXM3 + Root_MNXM71 => Root_MNXM10916 + Root_MNXM11 + Root_MNXM14  (cytosol)
   Genes: Root_GN7V-42398 or Root_GN7V-49021 or Root_GN7V-50353 or Root_GN7V-58108

541. TRN_GLN
   0.25 Bacteroid_MNXM2 + 0.25 Nodule_MNXM2 + 0.25 Nodule_MNXM3 + Root_MNXM37 + 0.25 Root_MNXM3 => 0.25 Nodule_MNXM1 + Nodule_MNXM37 + 0.25 Nodule_MNXM7 + 0.25 Nodule_MNXM9 + 0.25 Root_MNXM1 + 0.25 Root_MNXM7 + 0.25 Root_MNXM9  (cytosol)

542. Root R RXN4FS-8 c
   Root_MNXM163814 + Root_MNXM9 => Root_MNXM12055 + Root_MNXM1 + Root_MNXM30  (cytosol)

543. Root R RXN4FS-9 c
   Root_MNXM12055 + Root_MNXM2 => Root_MNXM40588 + Root_MNXM9  (cytosol)

544. Root R RXN4FS-10 c
   Root_MNXM40588 + Root_MNXM8 => Root_MNXM10 + Root_MNXM1 + Root_MNXM928  (cytosol)

545. Root R X5P Pi pc
   Root_MNXM186 [compartment p] + Root_MNXM9 [cytosol] <=> Root_MNXM186 [cytosol] + Root_MNXM9 [compartment p]

546. TRN_Pi
   0.25 Bacteroid_MNXM2 + 0.25 Nodule_MNXM2 + 0.25 Nodule_MNXM3 + 0.25 Root_MNXM3 + 0.75 Root_MNXM9 => 0.25 Nodule_MNXM1 + 0.25 Nodule_MNXM7 + 1.25 Nodule_MNXM9 + 0.25 Root_MNXM1 + 0.25 Root_MNXM7  (cytosol)

547. Root R Pi H+ cm
   0.25 Root_MNXM2 [cytosol] + 0.25 Root_MNXM3 [cytosol] + 0.75 Root_MNXM9 [cytosol] => 0.25 Root_MNXM1 [cytosol] + 0.25 Root_MNXM7 [cytosol] + Root_MNXM9 [mitochondrion]

548. Root R Mitochondrial ATP Synthase m
   3 Root_MNXM7 + 3 Root_MNXM9 + 10 Root_Pumped-PROTON => 7 Root_MNXM1 + 3 Root_MNXM2 + 3 Root_MNXM3  (mitochondrion)

549. Root R ORNITHINE-GLU-AMINOTRANSFORASE-RXN m
   Root_MNXM1 + Root_MNXM20 + Root_MNXM89689 <=> Root_MNXM245 + Root_MNXM89557  (mitochondrion)

550. Root R SPONTPRO-RXN m
   Root_MNXM1617 + Root_MNXM1 + Root_MNXM2 <=> Root_MNXM245  (mitochondrion)

551. Root R L-ASPARTATE GLU mc
   Root_MNXM42 [mitochondrion] + Root_MNXM89557 [cytosol] <=> Root_MNXM42 [cytosol] + Root_MNXM89557 [mitochondrion]

552. Root R ASPARTATE--TRNA-LIGASE-RXN c
   Root_MNXM3 + Root_MNXM42 + Root_MNXM90752 => Root_MNXM11 + Root_MNXM14 + Root_MNXM167414 + Root_MNXM1  (cytosol)
   Genes: Root_GN7V-41292 or Root_GN7V-41484 or Root_GN7V-45004 or Root_GN7V-53358

553. TRN_L-ASPARTATE
   0.25 Bacteroid_MNXM2 + 0.25 Nodule_MNXM2 + 0.25 Nodule_MNXM3 + 0.25 Root_MNXM3 + Root_MNXM42 => 0.25 Nodule_MNXM1 + Nodule_MNXM42 + 0.25 Nodule_MNXM7 + 0.25 Nodule_MNXM9 + 0.25 Root_MNXM1 + 0.25 Root_MNXM7 + 0.25 Root_MNXM9  (cytosol)

554. Root R Pi cx
   0.25 Root_MNXM2 [cytosol] + 0.25 Root_MNXM3 [cytosol] + 0.75 Root_MNXM9 [cytosol] => 0.25 Root_MNXM1 [cytosol] + 0.25 Root_MNXM7 [cytosol] + Root_MNXM9 [compartment x]

555. Root R Pi xc
   0.25 Root_MNXM2 [cytosol] + 0.25 Root_MNXM3 [cytosol] + Root_MNXM9 [compartment x] => 0.25 Root_MNXM1 [cytosol] + 0.25 Root_MNXM7 [cytosol] + 1.25 Root_MNXM9 [cytosol]

556. Root R L-ASPARTATE cp
   0.25 Root_MNXM2 [cytosol] + 0.25 Root_MNXM3 [cytosol] + Root_MNXM42 [cytosol] => 0.25 Root_MNXM1 [cytosol] + Root_MNXM42 [compartment p] + 0.25 Root_MNXM7 [cytosol] + 0.25 Root_MNXM9 [cytosol]

557. Root R L-ASPARTATE pc
   0.25 Root_MNXM2 [cytosol] + 0.25 Root_MNXM3 [cytosol] + Root_MNXM42 [compartment p] => 0.25 Root_MNXM1 [cytosol] + Root_MNXM42 [cytosol] + 0.25 Root_MNXM7 [cytosol] + 0.25 Root_MNXM9 [cytosol]

558. Root R L-ASPARTATE cx
   0.25 Root_MNXM2 [cytosol] + 0.25 Root_MNXM3 [cytosol] + Root_MNXM42 [cytosol] => 0.25 Root_MNXM1 [cytosol] + Root_MNXM42 [compartment x] + 0.25 Root_MNXM7 [cytosol] + 0.25 Root_MNXM9 [cytosol]

559. Root R L-ASPARTATE xc
   0.25 Root_MNXM2 [cytosol] + 0.25 Root_MNXM3 [cytosol] + Root_MNXM42 [compartment x] => 0.25 Root_MNXM1 [cytosol] + Root_MNXM42 [cytosol] + 0.25 Root_MNXM7 [cytosol] + 0.25 Root_MNXM9 [cytosol]

560. Root R RXN0-1134 m
   Root_Enzyme-N6-lipoyl-L-lysine + Root_MNXM1 + Root_MNXM23 => Root_Enzyme-N6-S-acetyldihydrolipoyl-L-lysine + Root_MNXM13  (mitochondrion)
   Genes: Root_GN7V-66878 or Root_GN7V-40604 or Root_GN7V-41167 or Root_GN7V-42546 or Root_GN7V-42893 or Root_GN7V-43790 or Root_GN7V-47748 or Root_GN7V-53347 or Root_GN7V-55230 or Root_GN7V-58083 or Root_GN7V-60183 or Root_GN7V-60989 or Root_GN7V-61290 or Root_GN7V-61487 or Root_GN7V-62290 or Root_GN7V-63345 or Root_GN7V-63509

561. Root R RXN0-1133 m
   Root_Enzyme-N6-S-acetyldihydrolipoyl-L-lysine + Root_MNXM12 => Root_Enzyme-N6-dihydrolipoyl-L-lysine + Root_MNXM21  (mitochondrion)
   Genes: Root_GN7V-60478 or Root_GN7V-57659 or Root_GN7V-63380 or Root_GN7V-62858 or Root_GN7V-56825 or Root_GN7V-54436 or Root_GN7V-41574 or Root_GN7V-47075

562. Root R RXN0-1132 m
   Root_Enzyme-N6-dihydrolipoyl-L-lysine + Root_MNXM8 => Root_Enzyme-N6-lipoyl-L-lysine + Root_MNXM10 + Root_MNXM1  (mitochondrion)
   Genes: Root_GN7V-66877

563. Root R RXN0-5330-(NAD) m
   Root_MNXM10 + Root_MNXM176 + Root_MNXM1 => Root_MNXM202 + Root_MNXM8  (mitochondrion)
   Genes: Root_GN7V-58428 or Root_GN7V-45650 or Root_GN7V-63423 or Root_GN7V-44520 or Root_GN7V-62194 or Root_GN7V-62049 or Root_GN7V-43963 or Root_GN7V-43845 or Root_GN7V-55833 or Root_GN7V-61933 or Root_GN7V-42805 or Root_GN7V-41653 or Root_GN7V-47605 or Root_GN7V-53288 or Root_GN7V-64914 or Root_GN7V-64985 or Root_GN7V-65231 or Root_GN7V-65255 or Root_GN7V-65277 or Root_GN7V-65322 or Root_GN7V-65435 or Root_GN7V-65471 or Root_GN7V-66053 or Root_GN7V-66880

564. Root R 2KETO-4METHYL-PENTANOATE-DEHYDROG-RXN m
   Root_MNXM12 + Root_MNXM404 + Root_MNXM8 => Root_MNXM10 + Root_MNXM13 + Root_MNXM471  (mitochondrion)
   Genes: Root_GN7V-45148 or Root_GN7V-60634 or Root_GN7V-54381 or Root_GN7V-47835 or Root_GN7V-59495 or Root_GN7V-53108

565. Root R RXN0-2301 m
   Root_MNXM1 + Root_MNXM471 + Root_MNXM53428 => Root_MNXM2229 + Root_MNXM389  (mitochondrion)
   Genes: Root_GN7V-51206 or Root_GN7V-41755

566. Root R RXN0-5330-(NADP) m
   Root_MNXM176 + Root_MNXM1 + Root_MNXM6 => Root_MNXM202 + Root_MNXM5  (mitochondrion)
   Genes: Root_GN7V-58428 or Root_GN7V-45650 or Root_GN7V-63423 or Root_GN7V-44520 or Root_GN7V-62194 or Root_GN7V-62049 or Root_GN7V-43963 or Root_GN7V-43845 or Root_GN7V-55833 or Root_GN7V-61933 or Root_GN7V-42805 or Root_GN7V-41653 or Root_GN7V-47605 or Root_GN7V-53288 or Root_GN7V-64914 or Root_GN7V-64985 or Root_GN7V-65231 or Root_GN7V-65255 or Root_GN7V-65277 or Root_GN7V-65322 or Root_GN7V-65435 or Root_GN7V-65471 or Root_GN7V-66053 or Root_GN7V-66880

567. Root R PROTON mc
   Root_MNXM1 [mitochondrion] + 0.25 Root_MNXM2 [cytosol] + 0.25 Root_MNXM3 [cytosol] => 1.25 Root_MNXM1 [cytosol] + 0.25 Root_MNXM7 [cytosol] + 0.25 Root_MNXM9 [cytosol]

568. Root R Pi H+ mc
   0.25 Root_MNXM2 [cytosol] + 0.25 Root_MNXM3 [cytosol] + Root_MNXM9 [mitochondrion] => 0.25 Root_MNXM1 [cytosol] + 0.25 Root_MNXM7 [cytosol] + 1.25 Root_MNXM9 [cytosol]

569. Root R GLT MAL pc
   Root_MNXM89557 [compartment p] + Root_MNXM98 [cytosol] <=> Root_MNXM89557 [cytosol] + Root_MNXM98 [compartment p]

570. Root R GLURS-RXN c
   Root_MNXM3 + Root_MNXM89557 + Root_MNXM90886 => Root_MNXM11 + Root_MNXM14 + Root_MNXM164670  (cytosol)
   Genes: Root_GN7V-66667 or Root_GN7V-40866 or Root_GN7V-41380 or Root_GN7V-50443 or Root_GN7V-52622 or Root_GN7V-61448

571. TRN_GLT
   0.25 Bacteroid_MNXM2 + 0.25 Nodule_MNXM2 + 0.25 Nodule_MNXM3 + 0.25 Root_MNXM3 + Root_MNXM89557 => 0.25 Nodule_MNXM1 + 0.25 Nodule_MNXM7 + Nodule_MNXM89557 + 0.25 Nodule_MNXM9 + 0.25 Root_MNXM1 + 0.25 Root_MNXM7 + 0.25 Root_MNXM9  (cytosol)

572. Root R GLT cx
   0.25 Root_MNXM2 [cytosol] + 0.25 Root_MNXM3 [cytosol] + Root_MNXM89557 [cytosol] => 0.25 Root_MNXM1 [cytosol] + 0.25 Root_MNXM7 [cytosol] + Root_MNXM89557 [compartment x] + 0.25 Root_MNXM9 [cytosol]

573. Root R GLT xc
   0.25 Root_MNXM2 [cytosol] + 0.25 Root_MNXM3 [cytosol] + Root_MNXM89557 [compartment x] => 0.25 Root_MNXM1 [cytosol] + 0.25 Root_MNXM7 [cytosol] + Root_MNXM89557 [cytosol] + 0.25 Root_MNXM9 [cytosol]

574. Root R PROLINE-MULTI p
   Root_MNXM1 + Root_MNXM3 + Root_MNXM6 + Root_MNXM89557 => Root_MNXM245 + Root_MNXM5 + Root_MNXM7 + Root_MNXM9  (compartment p)

575. Root R SPONTPRO-RXN p
   Root_MNXM1617 + Root_MNXM1 + Root_MNXM2 <=> Root_MNXM245  (compartment p)

576. Shoot R L-XYLULOSE-REDUCTASE-RXN c
   Shoot_MNXM510 + Shoot_MNXM5 <=> Shoot_MNXM1282 + Shoot_MNXM1 + Shoot_MNXM6  (cytosol)

577. Shoot R MAL ACONITATE mc
   Shoot_MNXM1 [cytosol] + Shoot_MNXM813 [cytosol] + Shoot_MNXM98 [mitochondrion] <=> Shoot_MNXM1 [mitochondrion] + Shoot_MNXM813 [mitochondrion] + Shoot_MNXM98 [cytosol]

578. Shoot R 1.10.2.2-RXN m
   2 Shoot_MNXM1 + Shoot_MNXM202 + 2 Shoot_MNXM230 => Shoot_MNXM176 + 2 Shoot_MNXM746 + 4 Shoot_Pumped-PROTON  (mitochondrion)
   Genes: Shoot_GN7V-62533 or Shoot_GN7V-58054 or Shoot_GN7V-56641 or Shoot_GN7V-50242 or Shoot_GN7V-58854 or Shoot_GN7V-58656 or Shoot_GN7V-65609

579. Shoot R 1.5.5.1-RXN m
   Shoot_MNXM176 + Shoot_MNXM2229 => Shoot_MNXM1 + Shoot_MNXM202 + Shoot_MNXM53428  (mitochondrion)
   Genes: Shoot_GN7V-65935 or Shoot_GN7V-43893

580. Shoot R ACTCOA m
   Shoot_MNXM154 + Shoot_MNXM21 <=> Shoot_MNXM133 + Shoot_MNXM1 + Shoot_MNXM26  (mitochondrion)

581. Shoot R CYTOCHROME-C-OXIDASE-RXN m
   8 Shoot_MNXM1 + Shoot_MNXM4 + 4 Shoot_MNXM746 => 4 Shoot_MNXM230 + 2 Shoot_MNXM2 + 4 Shoot_Pumped-PROTON  (mitochondrion)
   Genes: Shoot_GN7V-64745 or Shoot_GN7V-64942 or Shoot_GN7V-65492 or Shoot_GN7V-66112 or Shoot_GN7V-66335 or Shoot_GN7V-66408 or Shoot_GN7V-67132 or Shoot_GN7V-40494 or Shoot_GN7V-43583 or Shoot_GN7V-44134 or Shoot_GN7V-48949 or Shoot_GN7V-52361 or Shoot_GN7V-55853 or Shoot_GN7V-57584 or Shoot_GN7V-58965 or Shoot_GN7V-61741

582. Shoot R GALACTONOLACTONE-DEHYDROGENASE-RXN m
   Shoot_MNXM1085 + 2 Shoot_MNXM230 => Shoot_MNXM129 + 3 Shoot_MNXM1 + 2 Shoot_MNXM746  (mitochondrion)
   Genes: Shoot_GN7V-51519 or Shoot_GN7V-60364

583. Shoot R ASCORBATE CPD-330 mc
   Shoot_MNXM1085 [cytosol] + Shoot_MNXM129 [mitochondrion] <=> Shoot_MNXM1085 [mitochondrion] + Shoot_MNXM129 [cytosol]

584. Shoot R RXN-12440 c
   Shoot_MNXM129 + Shoot_MNXM1 + Shoot_MNXM22 => Shoot_MNXM250 + 2 Shoot_MNXM2  (cytosol)
   Genes: Shoot_GN7V-51371 or Shoot_GN7V-66646 or Shoot_GN7V-67004 or Shoot_GN7V-66229 or Shoot_GN7V-64993 or Shoot_GN7V-57833 or Shoot_GN7V-51428 or Shoot_GN7V-51969 or Shoot_GN7V-41889 or Shoot_GN7V-53242 or Shoot_GN7V-46867 or Shoot_GN7V-66899 or Shoot_GN7V-61834 or Shoot_GN7V-41364 or Shoot_GN7V-44035 or Shoot_GN7V-59729 or Shoot_GN7V-63811 or Shoot_GN7V-56637

585. Shoot R APYRASE-RXN c
   2 Shoot_MNXM2 + Shoot_MNXM3 => Shoot_MNXM14 + 2 Shoot_MNXM1 + 2 Shoot_MNXM9  (cytosol)
   Genes: Shoot_GN7V-45860 or Shoot_GN7V-61299 or Shoot_GN7V-61016 or Shoot_GN7V-63180 or Shoot_GN7V-52817 or Shoot_GN7V-43746 or Shoot_GN7V-52917

586. Shoot R MANNOSE-6-PHOSPHATE-6-REDUCTASE-RXN c
   Shoot_MNXM1 + Shoot_MNXM6 + Shoot_MNXM90447 => Shoot_MNXM5 + Shoot_MNXM90126  (cytosol)
   Genes: Shoot_GN7V-40862

587. Shoot R GLU6PDEHYDROG-RXN c
   Shoot_MNXM508 + Shoot_MNXM5 => Shoot_MNXM1 + Shoot_MNXM429 + Shoot_MNXM6  (cytosol)
   Genes: Shoot_GN7V-45131 or Shoot_GN7V-46335 or Shoot_GN7V-47220 or Shoot_GN7V-49684 or Shoot_GN7V-53637 or Shoot_GN7V-55001 or Shoot_GN7V-57152 or Shoot_GN7V-60757 or Shoot_GN7V-61008 or Shoot_GN7V-63790

588. Shoot R OAA ACONITATE mc
   Shoot_MNXM1 [cytosol] + Shoot_MNXM46 [mitochondrion] + Shoot_MNXM813 [cytosol] <=> Shoot_MNXM1 [mitochondrion] + Shoot_MNXM46 [cytosol] + Shoot_MNXM813 [mitochondrion]

589. Shoot R DIHYDROFOLATEREDUCT-RXN m
   Shoot_MNXM1 + Shoot_MNXM281 + Shoot_MNXM6 => Shoot_MNXM5 + Shoot_MNXM79  (mitochondrion)
   Genes: Shoot_G-7081 or Shoot_GN7V-65138 or Shoot_GN7V-66144 or Shoot_GN7V-67142 or Shoot_GN7V-62526 or Shoot_GN7V-59039 or Shoot_GN7V-54769 or Shoot_GN7V-62268 or Shoot_G-7081

590. Shoot R THF mc
   0.25 Shoot_MNXM2 [cytosol] + 0.25 Shoot_MNXM3 [cytosol] + Shoot_MNXM79 [mitochondrion] => 0.25 Shoot_MNXM1 [cytosol] + Shoot_MNXM79 [cytosol] + 0.25 Shoot_MNXM7 [cytosol] + 0.25 Shoot_MNXM9 [cytosol]

591. Shoot R OAA CIT mc
   Shoot_MNXM131 [cytosol] + Shoot_MNXM1 [cytosol] + Shoot_MNXM46 [mitochondrion] <=> Shoot_MNXM131 [mitochondrion] + Shoot_MNXM1 [mitochondrion] + Shoot_MNXM46 [cytosol]

592. Shoot R FAD reg m
   Shoot_MNXM176 + 2 Shoot_MNXM1 + Shoot_MNXM38 => Shoot_MNXM202 + Shoot_MNXM33  (mitochondrion)

593. Shoot R UBIQUINONE UBIQUINOL mc
   Shoot_MNXM176 [mitochondrion] + Shoot_MNXM202 [cytosol] <=> Shoot_MNXM176 [cytosol] + Shoot_MNXM202 [mitochondrion]

594. Shoot R RXN0-6491 c
   Shoot_MNXM176 + Shoot_MNXM252 => Shoot_MNXM202 + Shoot_MNXM235  (cytosol)
   Genes: Shoot_GN7V-51930 or Shoot_GN7V-62675

595. Shoot R OROTATE cp
   Shoot_MNXM235 [cytosol] + 0.25 Shoot_MNXM2 [cytosol] + 0.25 Shoot_MNXM3 [cytosol] => 0.25 Shoot_MNXM1 [cytosol] + Shoot_MNXM235 [compartment p] + 0.25 Shoot_MNXM7 [cytosol] + 0.25 Shoot_MNXM9 [cytosol]

596. Shoot R PROLINE-MULTI c
   Shoot_MNXM1 + Shoot_MNXM3 + Shoot_MNXM6 + Shoot_MNXM89557 => Shoot_MNXM245 + Shoot_MNXM5 + Shoot_MNXM7 + Shoot_MNXM9  (cytosol)

597. Shoot R SPONTPRO-RXN c
   Shoot_MNXM1617 + Shoot_MNXM1 + Shoot_MNXM2 <=> Shoot_MNXM245  (cytosol)

598. Shoot R METHYLENETHFDEHYDROG-NADP-RXN c
   Shoot_MNXM183 + Shoot_MNXM5 => Shoot_MNXM511 + Shoot_MNXM6  (cytosol)
   Genes: Shoot_GN7V-54231 or Shoot_GN7V-63140 or Shoot_GN7V-48615 or Shoot_GN7V-54620 or Shoot_GN7V-60292 or Shoot_GN7V-53465 or Shoot_GN7V-47234 or Shoot_GN7V-53150

599. Shoot R METHENYLTHFCYCLOHYDRO-RXN c
   Shoot_MNXM2 + Shoot_MNXM511 => Shoot_MNXM1 + Shoot_MNXM237  (cytosol)
   Genes: Shoot_GN7V-63140 or Shoot_GN7V-60292 or Shoot_GN7V-54620 or Shoot_GN7V-54231 or Shoot_GN7V-53465 or Shoot_GN7V-53150 or Shoot_GN7V-48615 or Shoot_GN7V-47234 or Shoot_GN7V-47234 or Shoot_GN7V-48615 or Shoot_GN7V-53150 or Shoot_GN7V-53465 or Shoot_GN7V-54231 or Shoot_GN7V-54620 or Shoot_GN7V-60292 or Shoot_GN7V-63140

600. Shoot R PYRROLINECARBREDUCT-RXN-NADP c
   Shoot_MNXM1617 + 2 Shoot_MNXM1 + Shoot_MNXM6 => Shoot_MNXM114 + Shoot_MNXM5  (cytosol)
   Genes: Shoot_GN7V-47126 or Shoot_GN7V-56268

601. Shoot R PRO cm
   Shoot_MNXM114 [cytosol] + 0.25 Shoot_MNXM2 [cytosol] + 0.25 Shoot_MNXM3 [cytosol] => Shoot_MNXM114 [mitochondrion] + 0.25 Shoot_MNXM1 [cytosol] + 0.25 Shoot_MNXM7 [cytosol] + 0.25 Shoot_MNXM9 [cytosol]

602. Shoot R PROLINE-DEHYDROGENASE m
   Shoot_MNXM114 + Shoot_MNXM53428 => Shoot_MNXM1617 + Shoot_MNXM2229  (mitochondrion)

603. Shoot R SPONTPRO-RXN m
   Shoot_MNXM1617 + Shoot_MNXM1 + Shoot_MNXM2 <=> Shoot_MNXM245  (mitochondrion)

604. Shoot R ORNITHINE-GLU-AMINOTRANSFORASE-RXN m
   Shoot_MNXM1 + Shoot_MNXM20 + Shoot_MNXM89689 <=> Shoot_MNXM245 + Shoot_MNXM89557  (mitochondrion)

605. Shoot R GLN GLU mc
   Shoot_MNXM37 [mitochondrion] + Shoot_MNXM89557 [cytosol] <=> Shoot_MNXM37 [cytosol] + Shoot_MNXM89557 [mitochondrion]

606. Shoot R GLN GLU pc
   Shoot_MNXM37 [compartment p] + Shoot_MNXM89557 [cytosol] <=> Shoot_MNXM37 [cytosol] + Shoot_MNXM89557 [compartment p]

607. Shoot R GLUTAMINE--TRNA-LIGASE-RXN c
   Shoot_MNXM37 + Shoot_MNXM3 + Shoot_MNXM71 => Shoot_MNXM10916 + Shoot_MNXM11 + Shoot_MNXM14  (cytosol)
   Genes: Shoot_GN7V-42398 or Shoot_GN7V-49021 or Shoot_GN7V-50353 or Shoot_GN7V-58108

608. Shoot R GLT MAL pc
   Shoot_MNXM89557 [compartment p] + Shoot_MNXM98 [cytosol] <=> Shoot_MNXM89557 [cytosol] + Shoot_MNXM98 [compartment p]

609. Shoot R GLURS-RXN c
   Shoot_MNXM3 + Shoot_MNXM89557 + Shoot_MNXM90886 => Shoot_MNXM11 + Shoot_MNXM14 + Shoot_MNXM164670  (cytosol)
   Genes: Shoot_GN7V-66667 or Shoot_GN7V-40866 or Shoot_GN7V-41380 or Shoot_GN7V-50443 or Shoot_GN7V-52622 or Shoot_GN7V-61448

610. Shoot R RXN-12878 c
   2 Shoot_MNXM178 + Shoot_MNXM2 + Shoot_MNXM89557 => Shoot_MNXM15 + 2 Shoot_MNXM169 + 2 Shoot_MNXM1 + Shoot_MNXM20  (cytosol)
   Genes: Shoot_GN7V-61857 or Shoot_GN7V-43205

611. Shoot R RXN-9944 c
   Shoot_MNXM148 + 2 Shoot_MNXM169 + 2 Shoot_MNXM1 => 2 Shoot_MNXM178 + Shoot_MNXM96993  (cytosol)
   Genes: Shoot_GN7V-66867 or Shoot_GN7V-67232 or Shoot_GN7V-52955 or Shoot_GN7V-60871

612. Shoot R CDPREDUCT-RXN c
   Shoot_MNXM220 + Shoot_MNXM96993 => Shoot_MNXM148 + Shoot_MNXM2 + Shoot_MNXM411  (cytosol)

613. Shoot R THIOREDOXIN-REDUCT-NADPH-RXN c
   Shoot_MNXM148 + Shoot_MNXM1 + Shoot_MNXM6 => Shoot_MNXM5 + Shoot_MNXM96993  (cytosol)
   Genes: Shoot_GN7V-64635 or Shoot_GN7V-64636 or Shoot_GN7V-64666 or Shoot_GN7V-64676 or Shoot_GN7V-64686 or Shoot_GN7V-64719 or Shoot_GN7V-64796 or Shoot_GN7V-64841 or Shoot_GN7V-64945 or Shoot_GN7V-64950 or Shoot_GN7V-64988 or Shoot_GN7V-65030 or Shoot_GN7V-65094 or Shoot_GN7V-65101 or Shoot_GN7V-65148 or Shoot_GN7V-65172 or Shoot_GN7V-65214 or Shoot_GN7V-65273 or Shoot_GN7V-65547 or Shoot_GN7V-65633 or Shoot_GN7V-65636 or Shoot_GN7V-65643 or Shoot_GN7V-65802 or Shoot_GN7V-65932 or Shoot_GN7V-66185 or Shoot_GN7V-66237 or Shoot_GN7V-66247 or Shoot_GN7V-66304 or Shoot_GN7V-66342 or Shoot_GN7V-66343 or Shoot_GN7V-66425 or Shoot_GN7V-66467 or Shoot_GN7V-66568 or Shoot_GN7V-66581 or Shoot_GN7V-66756 or Shoot_GN7V-66969 or Shoot_GN7V-66972 or Shoot_GN7V-66975 or Shoot_GN7V-66977 or Shoot_GN7V-66980 or Shoot_GN7V-67137 or Shoot_GN7V-67183 or Shoot_GN7V-67243 or Shoot_GN7V-67259 or Shoot_GN7V-67285 or Shoot_GN7V-49442 or Shoot_GN7V-55616 or Shoot_GN7V-58351 or Shoot_GN7V-63644 or Shoot_GN7V-64289

614. Shoot R RXN-6382-NADP c
   Shoot_MNXM2 + Shoot_MNXM493 + Shoot_MNXM5 => Shoot_MNXM144 + 2 Shoot_MNXM1 + Shoot_MNXM6  (cytosol)

615. Shoot R Pi H+ pc
   Shoot_MNXM1 [compartment p] + Shoot_MNXM9 [compartment p] <=> Shoot_MNXM1 [cytosol] + Shoot_MNXM9 [cytosol]

616. Shoot R RIBOFLAVINKIN-RXN c
   2 Shoot_MNXM1 + Shoot_MNXM270 + Shoot_MNXM3 => Shoot_MNXM119 + Shoot_MNXM7  (cytosol)
   Genes: Shoot_GN7V-66200 or Shoot_GN7V-43474 or Shoot_GN7V-48160 or Shoot_GN7V-49717 or Shoot_GN7V-52331

617. Shoot R ATP ADP xc
   Shoot_MNXM3 [compartment x] + Shoot_MNXM7 [cytosol] <=> Shoot_MNXM3 [cytosol] + Shoot_MNXM7 [compartment x]

618. Shoot R ARACHIDIC ACID xc
   Shoot_MNXM2976 [cytosol] + Shoot_MNXM2 [cytosol] + Shoot_MNXM3 [cytosol] => Shoot_MNXM1 [cytosol] + Shoot_MNXM2976 [compartment x] + Shoot_MNXM7 [cytosol] + Shoot_MNXM9 [cytosol]

619. Shoot R RXN-1103 c
   Shoot_MNXM1 + Shoot_MNXM4 + Shoot_MNXM505 + Shoot_MNXM6 => Shoot_MNXM2 + Shoot_MNXM5 + Shoot_MNXM890  (cytosol)

620. Shoot R FESGSHTHIO-RXN c
   Shoot_MNXM2032 + Shoot_MNXM2 + Shoot_MNXM4 => Shoot_MNXM105630 + 2 Shoot_MNXM1 + Shoot_MNXM57  (cytosol)
   Genes: Shoot_GN7V-55258 or Shoot_GN7V-50524

621. Shoot R RXN-1142 c
   Shoot_MNXM1 + Shoot_MNXM4 + Shoot_MNXM6 + Shoot_MNXM858 => Shoot_MNXM2 + Shoot_MNXM3506 + Shoot_MNXM5  (cytosol)
   Genes: Shoot_GN7V-58822 or Shoot_GN7V-50977 or Shoot_GN7V-59826 or Shoot_GN7V-62059 or Shoot_GN7V-51657 or Shoot_GN7V-62403 or Shoot_GN7V-55351 or Shoot_GN7V-53872 or Shoot_GN7V-49962 or Shoot_GN7V-50513

622. Shoot R GLUCOSE-6-PHOSPHATASE-RXN c
   Shoot_MNXM2 + Shoot_MNXM508 => Shoot_MNXM105 + Shoot_MNXM9  (cytosol)
   Genes: Shoot_GN7V-42958

623. Shoot R GLUCISOM-RXN c
   Shoot_MNXM105 <=> Shoot_MNXM175  (cytosol)

624. Shoot R SUCROSE-SYNTHASE-RXN c
   Shoot_MNXM175 + Shoot_UDP-GLUCOSE <=> Shoot_MNXM167 + Shoot_MNXM17 + Shoot_MNXM1  (cytosol)
   Genes: Shoot_GN7V-40536 or Shoot_GN7V-45788 or Shoot_GN7V-52256 or Shoot_GN7V-53194 or Shoot_GN7V-56389 or Shoot_GN7V-58245 or Shoot_GN7V-60190 or Shoot_GN7V-60612 or Shoot_GN7V-60904

625. Shoot R 2.4.1.82-RXN c
   Shoot_MNXM167 + Shoot_MNXM878 => Shoot_MNXM127 + Shoot_MNXM621  (cytosol)
   Genes: Shoot_GN7V-44713 or Shoot_GN7V-56735 or Shoot_GN7V-58657 or Shoot_GN7V-54089 or Shoot_GN7V-56545 or Shoot_GN7V-55550 or Shoot_GN7V-48268 or Shoot_GN7V-53410 or Shoot_GN7V-48532 or Shoot_GN7V-53469 or Shoot_GN7V-52423 or Shoot_GN7V-60720 or Shoot_GN7V-58740

626. Shoot R 2.4.1.123-RXN c
   Shoot_MNXM127 + Shoot_MNXM89795 => Shoot_MNXM17 + Shoot_MNXM1 + Shoot_MNXM878  (cytosol)
   Genes: Shoot_GN7V-41491 or Shoot_GN7V-54639 or Shoot_GN7V-56099 or Shoot_GN7V-57058 or Shoot_GN7V-58483 or Shoot_GN7V-62267 or Shoot_G-9692

627. Shoot R UDPREDUCT-RXN c
   Shoot_MNXM17 + Shoot_MNXM96993 => Shoot_MNXM148 + Shoot_MNXM2 + Shoot_MNXM572  (cytosol)

628. Shoot R H2O pc
   Shoot_MNXM2 [compartment p] <=> Shoot_MNXM2 [cytosol]

629. Shoot R H2O xc
   Shoot_MNXM2 [compartment x] <=> Shoot_MNXM2 [cytosol]

630. Shoot R PALMITATE rev xc
   Shoot_MNXM108 [cytosol] + 2 Shoot_MNXM2 [cytosol] + 2 Shoot_MNXM3 [cytosol] => Shoot_MNXM108 [compartment x] + 2 Shoot_MNXM1 [cytosol] + 2 Shoot_MNXM7 [cytosol] + 2 Shoot_MNXM9 [cytosol]

631. Shoot R RXN-11654 c
   Shoot_MNXM1 + Shoot_MNXM6 + Shoot_MNXM858 => Shoot_MNXM5 + Shoot_MNXM880  (cytosol)
   Genes: Shoot_GN7V-46431 or Shoot_GN7V-62970 or Shoot_GN7V-55687 or Shoot_GN7V-54735 or Shoot_GN7V-54384 or Shoot_GN7V-41932

632. Shoot R RXN-8773 c
   Shoot_MNXM510 + Shoot_MNXM5 <=> Shoot_MNXM1 + Shoot_MNXM348 + Shoot_MNXM6  (cytosol)

633. Shoot R RXN-13185 c
   2 Shoot_MNXM129 + 2 Shoot_MNXM1 + Shoot_MNXM583 => 2 Shoot_MNXM250 + 2 Shoot_MNXM2 + Shoot_MNXM403  (cytosol)
   Genes: Shoot_GN7V-65985 or Shoot_GN7V-66458 or Shoot_GN7V-49579 or Shoot_GN7V-62943

634. Shoot R PHOSPHOENOLPYRUVATE-PHOSPHATASE-RXN c
   Shoot_MNXM2 + Shoot_MNXM73 => Shoot_MNXM23 + Shoot_MNXM9  (cytosol)
   Genes: Shoot_GN7V-49321 or Shoot_GN7V-43544 or Shoot_GN7V-42958 or Shoot_GN7V-42150 or Shoot_GN7V-46716 or Shoot_GN7V-58640

635. Shoot R RXN-6161 c
   Shoot_MNXM1 + Shoot_MNXM23 => Shoot_MNXM13 + Shoot_MNXM75  (cytosol)

636. Shoot R ACETALD cm
   0.25 Shoot_MNXM2 [cytosol] + 0.25 Shoot_MNXM3 [cytosol] + Shoot_MNXM75 [cytosol] => 0.25 Shoot_MNXM1 [cytosol] + Shoot_MNXM75 [mitochondrion] + 0.25 Shoot_MNXM7 [cytosol] + 0.25 Shoot_MNXM9 [cytosol]

637. Shoot R RXN-13193-NADP c
   2 Shoot_MNXM1 + Shoot_MNXM403 + 2 Shoot_MNXM4 + 2 Shoot_MNXM6 => 2 Shoot_MNXM2 + Shoot_MNXM583 + 2 Shoot_MNXM5  (cytosol)
   Genes: Shoot_GN7V-65084 or Shoot_GN7V-65254 or Shoot_GN7V-64166 or Shoot_GN7V-55112 or Shoot_GN7V-52835 or Shoot_GN7V-40637 or Shoot_GN7V-42136 or Shoot_GN7V-52084 or Shoot_GN7V-52462 or Shoot_GN7V-55376 or Shoot_GN7V-55781 or Shoot_GN7V-59812 or Shoot_GN7V-62904

638. Shoot R RXN-12754 c
   Shoot_MNXM10 + Shoot_MNXM2 => Shoot_MNXM5377  (cytosol)

639. Shoot R RXN-12752 c
   Shoot_MNXM5377 <=> Shoot_MNXM1964  (cytosol)
   Genes: Shoot_GN7V-51722 or Shoot_GN7V-65459

640. Shoot R RXN-14220 c
   Shoot_MNXM2 + Shoot_MNXM572 => Shoot_MNXM1 + Shoot_MNXM234 + Shoot_MNXM9  (cytosol)

641. Shoot R RXN-13193-NAD c
   2 Shoot_MNXM10 + 2 Shoot_MNXM1 + Shoot_MNXM403 + 2 Shoot_MNXM4 => 2 Shoot_MNXM2 + Shoot_MNXM583 + 2 Shoot_MNXM8  (cytosol)
   Genes: Shoot_GN7V-65084 or Shoot_GN7V-65254 or Shoot_GN7V-64166 or Shoot_GN7V-55112 or Shoot_GN7V-52835 or Shoot_GN7V-40637 or Shoot_GN7V-42136 or Shoot_GN7V-52084 or Shoot_GN7V-52462 or Shoot_GN7V-55376 or Shoot_GN7V-55781 or Shoot_GN7V-59812 or Shoot_GN7V-62904

642. Shoot R RXN-14455 c
   Shoot_MNXM2 + Shoot_MNXM3 => Shoot_MNXM1 + Shoot_MNXM7 + Shoot_MNXM9  (cytosol)
   Genes: Shoot_GN7V-64328 or Shoot_GN7V-63763 or Shoot_GN7V-59912 or Shoot_GN7V-41546 or Shoot_GN7V-57903 or Shoot_GN7V-59410 or Shoot_GN7V-43329 or Shoot_GN7V-44929 or Shoot_GN7V-43906 or Shoot_GN7V-57721 or Shoot_GN7V-48088

643. Shoot R RXN-14047 c
   Shoot_MNXM131 + Shoot_MNXM1 => Shoot_MNXM162  (cytosol)
   Genes: Shoot_GN7V-65505 or Shoot_GN7V-65581 or Shoot_GN7V-66543 or Shoot_GN7V-66916 or Shoot_GN7V-60027 or Shoot_GN7V-52038 or Shoot_GN7V-56776 or Shoot_GN7V-58050 or Shoot_GN7V-55513 or Shoot_GN7V-42623 or Shoot_GN7V-46281 or Shoot_GN7V-54208 or Shoot_GN7V-56050 or Shoot_GN7V-58920

644. Shoot R THREO-DS-ISO-CITRATE cx
   Shoot_MNXM162 [cytosol] + 0.25 Shoot_MNXM2 [cytosol] + 0.25 Shoot_MNXM3 [cytosol] => Shoot_MNXM162 [compartment x] + 0.25 Shoot_MNXM1 [cytosol] + 0.25 Shoot_MNXM7 [cytosol] + 0.25 Shoot_MNXM9 [cytosol]

645. Shoot R THREO-DS-ISO-CITRATE xc
   Shoot_MNXM162 [compartment x] + 0.25 Shoot_MNXM2 [cytosol] + 0.25 Shoot_MNXM3 [cytosol] => Shoot_MNXM162 [cytosol] + 0.25 Shoot_MNXM1 [cytosol] + 0.25 Shoot_MNXM7 [cytosol] + 0.25 Shoot_MNXM9 [cytosol]

646. Shoot R RXN-15348 c
   Shoot_MNXM151 + 2 Shoot_MNXM1 + Shoot_MNXM89582 => Shoot_MNXM2032 + Shoot_MNXM57  (cytosol)

647. Shoot R RXN-2581 c
   Shoot_MNXM1 + Shoot_MNXM2787 + Shoot_MNXM4 + Shoot_MNXM6 => Shoot_MNXM2 + Shoot_MNXM4499 + Shoot_MNXM5  (cytosol)

648. Shoot R RXN-1461 c
   Shoot_MNXM167 + Shoot_MNXM2 => Shoot_MNXM1542 + Shoot_MNXM99  (cytosol)
   Genes: Shoot_GN7V-64654 or Shoot_GN7V-64800 or Shoot_GN7V-65382 or Shoot_GN7V-65484 or Shoot_GN7V-65620 or Shoot_GN7V-65687 or Shoot_GN7V-66198 or Shoot_GN7V-66205 or Shoot_GN7V-66635 or Shoot_GN7V-66689

649. Shoot R KETOHEXOKINASE-RXN c
   Shoot_MNXM1542 + Shoot_MNXM3 => Shoot_MNXM1 + Shoot_MNXM743 + Shoot_MNXM7  (cytosol)
   Genes: Shoot_GN7V-64739

650. Shoot R RXN-3522 c
   2 Shoot_MNXM1844 + Shoot_MNXM1 + Shoot_MNXM6 => 2 Shoot_MNXM129 + Shoot_MNXM5  (cytosol)
   Genes: Shoot_GN7V-44811 or Shoot_GN7V-50498

651. Shoot R RXN-15598 c
   Shoot_IRON(III) + Shoot_MNXM129 => Shoot_IRON(II) + Shoot_MNXM1844 + Shoot_MNXM1  (cytosol)
   Genes: Shoot_GN7V-64707 or Shoot_GN7V-64928 or Shoot_GN7V-65229 or Shoot_GN7V-65497 or Shoot_GN7V-65854 or Shoot_GN7V-65857 or Shoot_GN7V-66020 or Shoot_GN7V-66801 or Shoot_GN7V-67016 or Shoot_GN7V-67167 or Shoot_GN7V-67188

652. Shoot R RXN-12541 c
   2 Shoot_IRON(II) + 2 Shoot_MNXM4 => 2 Shoot_IRON(III) + 2 Shoot_MNXM330  (cytosol)

653. Shoot R SUPEROX-DISMUT-RXN c
   2 Shoot_MNXM1 + 2 Shoot_MNXM330 => Shoot_MNXM22 + Shoot_MNXM4  (cytosol)
   Genes: Shoot_GN7V-44609 or Shoot_GN7V-45494 or Shoot_GN7V-46596 or Shoot_GN7V-47450 or Shoot_GN7V-48220 or Shoot_GN7V-53680 or Shoot_GN7V-56310 or Shoot_GN7V-56419 or Shoot_GN7V-58175 or Shoot_GN7V-59212 or Shoot_GN7V-60028 or Shoot_GN7V-60793 or Shoot_GN7V-63353

654. Shoot R O2 mc
   Shoot_MNXM4 [mitochondrion] <=> Shoot_MNXM4 [cytosol]

655. Shoot R O2 pc
   Shoot_MNXM4 [compartment p] <=> Shoot_MNXM4 [cytosol]

656. Shoot R O2 xc
   Shoot_MNXM4 [compartment x] <=> Shoot_MNXM4 [cytosol]

657. Shoot R RXN-3541 c
   4 Shoot_MNXM129 + Shoot_MNXM4 => 4 Shoot_MNXM1844 + 2 Shoot_MNXM2  (cytosol)
   Genes: Shoot_GN7V-57447 or Shoot_GN7V-64865 or Shoot_GN7V-65132 or Shoot_GN7V-65763 or Shoot_GN7V-67081 or Shoot_GN7V-41165 or Shoot_GN7V-43327 or Shoot_GN7V-44413 or Shoot_GN7V-44943 or Shoot_GN7V-46078 or Shoot_GN7V-46284 or Shoot_GN7V-46719 or Shoot_GN7V-46888 or Shoot_GN7V-47961 or Shoot_GN7V-48323 or Shoot_GN7V-50015 or Shoot_GN7V-50126 or Shoot_GN7V-50339 or Shoot_GN7V-50827 or Shoot_GN7V-51494 or Shoot_GN7V-54886 or Shoot_GN7V-56941 or Shoot_GN7V-57451 or Shoot_GN7V-58255 or Shoot_GN7V-58366 or Shoot_GN7V-58802 or Shoot_GN7V-59112 or Shoot_GN7V-59662 or Shoot_GN7V-60330 or Shoot_GN7V-61726 or Shoot_GN7V-62304

658. Shoot R RXN-15123 c
   Shoot_MNXM145836 + Shoot_MNXM2 => Shoot_MNXM159 + Shoot_MNXM15  (cytosol)

659. Shoot R 2OXOBUT-TRANS cp
   Shoot_MNXM159 [cytosol] + 0.25 Shoot_MNXM2 [cytosol] + 0.25 Shoot_MNXM3 [cytosol] => Shoot_MNXM159 [compartment p] + 0.25 Shoot_MNXM1 [cytosol] + 0.25 Shoot_MNXM7 [cytosol] + 0.25 Shoot_MNXM9 [cytosol]

660. Shoot R 2OXOBUT-TRANS pc
   Shoot_MNXM159 [compartment p] + 0.25 Shoot_MNXM2 [cytosol] + 0.25 Shoot_MNXM3 [cytosol] => Shoot_MNXM159 [cytosol] + 0.25 Shoot_MNXM1 [cytosol] + 0.25 Shoot_MNXM7 [cytosol] + 0.25 Shoot_MNXM9 [cytosol]

661. Shoot R RXN-5461 c
   Shoot_MNXM1 + Shoot_MNXM451 + Shoot_MNXM6 => Shoot_MNXM5 + Shoot_MNXM899  (cytosol)
   Genes: Shoot_GN7V-50085 or Shoot_GN7V-49040 or Shoot_GN7V-63844

662. Shoot R DTDPRHAMSYNTHMULTI-RXN c
   Shoot_MNXM899 + Shoot_MNXM8 => Shoot_MNXM10 + Shoot_MNXM1 + Shoot_MNXM451  (cytosol)
   Genes: Shoot_GN7V-50085 or Shoot_GN7V-49040 or Shoot_GN7V-63844

663. Shoot R RXN-7978-NAD c
   Shoot_MNXM10 + Shoot_MNXM1 + Shoot_MNXM403 + Shoot_MNXM4 => Shoot_MNXM2 + Shoot_MNXM586 + Shoot_MNXM8  (cytosol)
   Genes: Shoot_GN7V-65084 or Shoot_GN7V-65254 or Shoot_GN7V-40637 or Shoot_GN7V-42136 or Shoot_GN7V-52084 or Shoot_GN7V-52462 or Shoot_GN7V-52835 or Shoot_GN7V-55112 or Shoot_GN7V-55376 or Shoot_GN7V-55781 or Shoot_GN7V-59812 or Shoot_GN7V-62904 or Shoot_GN7V-64166

664. Shoot R RXN-15127 c
   Shoot_MNXM2 + Shoot_MNXM9845 => Shoot_MNXM15 + Shoot_MNXM23  (cytosol)
   Genes: Shoot_GN7V-64685 or Shoot_GN7V-65708 or Shoot_GN7V-65952 or Shoot_GN7V-66224

665. Shoot R PYRUVATE H+ cm
   Shoot_MNXM23 [cytosol] + 0.25 Shoot_MNXM2 [cytosol] + 0.25 Shoot_MNXM3 [cytosol] => 0.25 Shoot_MNXM1 [cytosol] + Shoot_MNXM23 [mitochondrion] + 0.25 Shoot_MNXM7 [cytosol] + 0.25 Shoot_MNXM9 [cytosol]

666. Shoot R RXN-5481 c
   Shoot_MNXM1 + Shoot_MNXM2873 + Shoot_MNXM6 => Shoot_MNXM5 + Shoot_MNXM655  (cytosol)
   Genes: Shoot_GN7V-50085 or Shoot_GN7V-49040 or Shoot_GN7V-63844

667. Shoot R RXN-7978-NADP c
   Shoot_MNXM1 + Shoot_MNXM403 + Shoot_MNXM4 + Shoot_MNXM6 => Shoot_MNXM2 + Shoot_MNXM586 + Shoot_MNXM5  (cytosol)
   Genes: Shoot_GN7V-65084 or Shoot_GN7V-65254 or Shoot_GN7V-40637 or Shoot_GN7V-42136 or Shoot_GN7V-52084 or Shoot_GN7V-52462 or Shoot_GN7V-52835 or Shoot_GN7V-55112 or Shoot_GN7V-55376 or Shoot_GN7V-55781 or Shoot_GN7V-59812 or Shoot_GN7V-62904 or Shoot_GN7V-64166

668. Shoot R RXN-4704 c
   Shoot_MNXM2 + Shoot_MNXM3550 => Shoot_MNXM1 + Shoot_MNXM2641 + Shoot_MNXM477  (cytosol)

669. Shoot R RXN-7979-NADP c
   Shoot_MNXM1 + Shoot_MNXM4 + Shoot_MNXM586 + Shoot_MNXM6 => Shoot_MNXM2 + Shoot_MNXM583 + Shoot_MNXM5  (cytosol)
   Genes: Shoot_GN7V-65084 or Shoot_GN7V-65254 or Shoot_GN7V-40637 or Shoot_GN7V-42136 or Shoot_GN7V-52084 or Shoot_GN7V-52462 or Shoot_GN7V-52835 or Shoot_GN7V-55112 or Shoot_GN7V-55376 or Shoot_GN7V-55781 or Shoot_GN7V-59812 or Shoot_GN7V-62904 or Shoot_GN7V-64166

670. Shoot R RXN0-5001 c
   Shoot_MNXM2 + Shoot_XYLAN => Shoot_MNXM348  (cytosol)
   Genes: Shoot_GN7V-50077 or Shoot_GN7V-49676 or Shoot_GN7V-47116

671. Shoot R RXN0-5185 c
   Shoot_MNXM2 + Shoot_MNXM325 => Shoot_MNXM341 + Shoot_MNXM9  (cytosol)
   Genes: Shoot_GN7V-49321 or Shoot_GN7V-43544 or Shoot_GN7V-42958 or Shoot_GN7V-42150 or Shoot_GN7V-46716 or Shoot_GN7V-58640

672. Shoot R DHAP Pi pc
   Shoot_MNXM77 [compartment p] + Shoot_MNXM9 [cytosol] <=> Shoot_MNXM77 [cytosol] + Shoot_MNXM9 [compartment p]

673. Shoot R PEP Pi pc
   Shoot_MNXM73 [compartment p] + Shoot_MNXM9 [cytosol] <=> Shoot_MNXM73 [cytosol] + Shoot_MNXM9 [compartment p]

674. Shoot R PEPCARBOX-RXN c
   Shoot_MNXM60 + Shoot_MNXM73 => Shoot_MNXM46 + Shoot_MNXM9  (cytosol)
   Genes: Shoot_GN7V-40511 or Shoot_GN7V-42875 or Shoot_GN7V-42956 or Shoot_GN7V-42981 or Shoot_GN7V-44774 or Shoot_GN7V-46591 or Shoot_GN7V-48672 or Shoot_GN7V-49116 or Shoot_GN7V-53580 or Shoot_GN7V-54362 or Shoot_GN7V-55737 or Shoot_GN7V-57825 or Shoot_GN7V-60296 or Shoot_GN7V-60392 or Shoot_GN7V-61034 or Shoot_GN7V-63575

675. Shoot R OAA MAL mc
   Shoot_MNXM46 [mitochondrion] + Shoot_MNXM98 [cytosol] <=> Shoot_MNXM46 [cytosol] + Shoot_MNXM98 [mitochondrion]

676. Shoot R OAA SUC mc
   Shoot_MNXM25 [cytosol] + Shoot_MNXM46 [mitochondrion] <=> Shoot_MNXM25 [mitochondrion] + Shoot_MNXM46 [cytosol]

677. Shoot R SUCCINATE-DEHYDROGENASE-UBIQUINONE-RXN m
   Shoot_MNXM176 + 2 Shoot_MNXM1 + Shoot_MNXM25 => Shoot_MNXM202 + Shoot_MNXM93  (mitochondrion)
   Genes: Shoot_GN7V-65585 or Shoot_GN7V-66774 or Shoot_GN7V-66813 or Shoot_GN7V-66886 or Shoot_GN7V-40883 or Shoot_GN7V-41030 or Shoot_GN7V-41904 or Shoot_GN7V-43189 or Shoot_GN7V-43280 or Shoot_GN7V-44584 or Shoot_GN7V-49820 or Shoot_GN7V-51034 or Shoot_GN7V-54196 or Shoot_GN7V-59074 or Shoot_GN7V-63624

678. Shoot R SUC Pi mc
   Shoot_MNXM25 [mitochondrion] + Shoot_MNXM9 [cytosol] <=> Shoot_MNXM25 [cytosol] + Shoot_MNXM9 [mitochondrion]

679. Shoot R Mitochondrial ATP Synthase m
   3 Shoot_MNXM7 + 3 Shoot_MNXM9 + 10 Shoot_Pumped-PROTON => 7 Shoot_MNXM1 + 3 Shoot_MNXM2 + 3 Shoot_MNXM3  (mitochondrion)

680. Shoot R NADH-DEHYDROG-A-RXN m
   Shoot_MNXM10 + Shoot_MNXM176 + 5 Shoot_MNXM1 => Shoot_MNXM202 + Shoot_MNXM8 + 4 Shoot_Pumped-PROTON  (mitochondrion)
   Genes: Shoot_GN7V-61469 or Shoot_GN7V-43324 or Shoot_GN7V-51945 or Shoot_GN7V-53195 or Shoot_GN7V-51519 or Shoot_GN7V-60364 or Shoot_GN7V-64605 or Shoot_GN7V-64651 or Shoot_GN7V-64700 or Shoot_GN7V-64736 or Shoot_GN7V-64766 or Shoot_GN7V-64956 or Shoot_GN7V-65924 or Shoot_GN7V-66134 or Shoot_GN7V-66148 or Shoot_GN7V-66244 or Shoot_GN7V-66433 or Shoot_GN7V-66604 or Shoot_GN7V-66760 or Shoot_GN7V-66990 or Shoot_GN7V-67019 or Shoot_GN7V-67251 or Shoot_GN7V-41811 or Shoot_GN7V-41976 or Shoot_GN7V-42149 or Shoot_GN7V-42166 or Shoot_GN7V-42450 or Shoot_GN7V-42641 or Shoot_GN7V-42824 or Shoot_GN7V-42862 or Shoot_GN7V-43091 or Shoot_GN7V-43140 or Shoot_GN7V-44101 or Shoot_GN7V-44337 or Shoot_GN7V-44580 or Shoot_GN7V-44741 or Shoot_GN7V-44991 or Shoot_GN7V-45258 or Shoot_GN7V-45525 or Shoot_GN7V-45899 or Shoot_GN7V-46053 or Shoot_GN7V-46084 or Shoot_GN7V-46600 or Shoot_GN7V-47457 or Shoot_GN7V-47583 or Shoot_GN7V-48293 or Shoot_GN7V-48671 or Shoot_GN7V-50341 or Shoot_GN7V-51214 or Shoot_GN7V-51373 or Shoot_GN7V-52547 or Shoot_GN7V-52715 or Shoot_GN7V-52918 or Shoot_GN7V-53909 or Shoot_GN7V-53974 or Shoot_GN7V-54144 or Shoot_GN7V-55921 or Shoot_GN7V-56269 or Shoot_GN7V-56512 or Shoot_GN7V-56885 or Shoot_GN7V-57916 or Shoot_GN7V-57946 or Shoot_GN7V-58072 or Shoot_GN7V-58407 or Shoot_GN7V-58677 or Shoot_GN7V-59238 or Shoot_GN7V-59241 or Shoot_GN7V-60934 or Shoot_GN7V-60939 or Shoot_GN7V-60949 or Shoot_GN7V-61421 or Shoot_GN7V-62106 or Shoot_GN7V-62157 or Shoot_GN7V-62370 or Shoot_GN7V-62485 or Shoot_GN7V-62486 or Shoot_GN7V-62658 or Shoot_GN7V-62792 or Shoot_GN7V-63210 or Shoot_GN7V-63566 or Shoot_GN7V-63732 or Shoot_GN7V-63803 or Shoot_GN7V-64124 or Shoot_GN7V-64210

681. Shoot R ISOCITRATE-DEHYDROGENASE-NAD+-RXN m
   Shoot_MNXM162 + Shoot_MNXM8 => Shoot_MNXM10 + Shoot_MNXM13 + Shoot_MNXM20  (mitochondrion)
   Genes: Shoot_GN7V-46777 or Shoot_GN7V-50461 or Shoot_GN7V-50577 or Shoot_GN7V-53572 or Shoot_GN7V-59720 or Shoot_GN7V-63534